L-alanine degradation II (to D-lactate) in Enterobacter hormaechei
Subsystem of Enterobacter-Hormaechei (paromita98/RECONSTRUCTION-OF-GENOME-SCALE-METABOLIC-MODEL), a genome-scale metabolic model of Enterobacter hormaechei. It holds 3 reactions and 2 genes.

- NAD + D-Lactate <-> H+ + Pyruvate + NADH in the cytosol. (R)-Lactate:NAD+ oxidoreductase (EC 1.1.1.28), no gene assigned.
- 2-Oxoglutarate + L-Alanine <-> Pyruvate + L-Glutamate in the cytosol. L-Alanine:2-oxoglutarate aminotransferase (EC 2.6.1.2), encoded by NZ_CP035385_1_3290971_3292182.
- H2O + NAD + L-Glutamate <-> H+ + NH3 + NADH + 2-Oxoglutarate in the cytosol. L-Glutamate:NAD+ oxidoreductase (deaminating) (EC 1.4.1.3), encoded by NZ_CP035385_1_1906406_1905066.